Path2Models BMID000000141734: Galactose metabolism
Organism: Odoribacter splanchnicus (strain ATCC 29572 / DSM 20712 / JCM 15291 / NCTC 10825 / 1651/6)
14 reactions and 16 genes.
The model assigns no subsystems; reactions are grouped by the KEGG pathway of their KEGG reaction, so a group may be only a fragment of its pathway. Arrows are two-way because the pipeline did not curate directions.

reaction | equation | compartment | EC | gene rule | PMID
MNXR14890_i: ATP:alpha-D-glucose 6-phosphotransferase | H(+) + alpha-D-glucose 6-phosphate(2-) + ADP ⇌ ATP + alpha-D-glucose | intracellular | 2.7.1.1, 2.7.1.2 | Odosp_0166 or Odosp_0254 | -
MNXR35625_i: Lactose galactohydrolase | H2O + lactose ⇌ D-galactopyranose + alpha-D-glucose | intracellular | 3.2.1.108, 3.2.1.23 | Odosp_2818 or Odosp_3085 | -
MNXR14892_i: alpha-D-Glucose 6-phosphate phosphohydrolase | H2O + alpha-D-glucose 6-phosphate(2-) ⇌ phosphate + alpha-D-glucose | intracellular | 3.1.3.9 | Odosp_0166 or Odosp_0254 | -
MNXR32659_i: ATP:D-galactose 1-phosphotransferase | H(+) + alpha-D-galactose 1-phosphate(2-) + ADP ⇌ ATP + D-galactopyranose | intracellular | 2.7.1.6 | Odosp_0031 or Odosp_2086 | -
MNXR59222_i: Galactan galactohydrolase | H2O + galactan ⇌ galactan + D-galactopyranose | intracellular | 3.2.1.23 | Odosp_2818 or Odosp_3085 | -
MNXR4173_i: ATP:D-tagatose-6-phosphate 1-phosphotransferase | H(+) + D-tagatose 1,6-bisphosphate + ADP ⇌ ATP + D-tagatofuranose 6-phosphate(2-) | intracellular | 2.7.1.11, 2.7.1.144, 2.7.1.145, 2.7.1.56 | Odosp_0362 or Odosp_0661 or Odosp_3249 | -
MNXR59463_i: CTP:D-Tagatose 6-phosphate 1-phosphotransferase | 2 H(+) + D-tagatose 1,6-bisphosphate + CDP ⇌ CTP(3-) + D-tagatofuranose 6-phosphate(2-) | intracellular | 2.7.1.11 | Odosp_0362 or Odosp_0661 or Odosp_3249 | -
MNXR59464_i: UTP:D-Tagatose 6-phosphate 1-phosphotransferase | 2 H(+) + D-tagatose 1,6-bisphosphate + UDP ⇌ UTP (3-) + D-tagatofuranose 6-phosphate(2-) | intracellular | 2.7.1.11 | Odosp_0362 or Odosp_0661 or Odosp_3249 | -
MNXR59465_i: ITP:D-Tagatose 6-phosphate 1-phosphotransferase | 2 H(+) + D-tagatose 1,6-bisphosphate + IDP ⇌ ITP(3-) + D-tagatofuranose 6-phosphate(2-) | intracellular | 2.7.1.11 | Odosp_0362 or Odosp_0661 or Odosp_3249 | -
MNXR55928_i: sucrose glucohydrolase | sucrose + H2O ⇌ beta-D-fructofuranose + D-glucopyranose | intracellular | 3.2.1.10, 3.2.1.20, 3.2.1.26, 3.2.1.48 | Odosp_3663 or Odosp_0282 | -
MNXR55998_i: UDP-glucose 4-epimerase | UDP-D-glucose(2-) ⇌ UDP-alpha-D-galactose | intracellular | 5.1.3.2 | Odosp_3132 or MetaCyc_GI68_3081_MONOMER or MetaCyc_GI68_3189_MONOMER or MetaCyc_GI68_3629_MONOMER | -
MNXR56013_i: UDP-glucose:alpha-D-galactose-1-phosphate uridylyltransferase | alpha-D-galactose 1-phosphate(2-) + UDP-D-glucose(2-) ⇌ alpha-D-glucose 1-phosphate(2-) + UDP-alpha-D-galactose | intracellular | 2.7.7.12 | - | -
MNXR34277_i: alpha-D-Glucose 1-phosphate 1,6-phosphomutase | alpha-D-glucose 6-phosphate(2-) ⇌ alpha-D-glucose 1-phosphate(2-) | intracellular | 5.4.2.10, 5.4.2.2, 5.4.2.5, 5.4.2.6, 5.4.2.8 | MetaCyc_GI68_1948_MONOMER | -
MNXR55999_i: UDP-D-galactopyranose furanomutase | UDP-alpha-D-galactose ⇌ UDP-alpha-D-galactofuranose | intracellular | 5.4.99.9 | - | -